EMBL GEMs Prevotella dentalis DSM 3688: Cysteine Metabolism
Organism: Prevotella dentalis DSM 3688
8 reactions and 12 genes.
The model file names no subsystems; reactions are grouped by the subsystem or pathway that their identifiers have in BiGG, VMH, KEGG or MetaCyc, so a group may be only a fragment of its pathway.

reaction | equation | compartment | EC | gene rule | PMID
Alanyl aminopeptidase (cys-gly) | Cys-Gly + H2O -> L-Cysteine + Glycine | cytosol | 3.4.13.18 | WP_005843966.1 or WP_005847677.1 | -
Cysteine transaminase | 2-Oxoglutarate + L-Cysteine <-> L-Glutamate + Mercaptopyruvate | cytosol | 2.6.1.3 | WP_005844396.1 | -
Sulfate adenyltransferase | ATP + GTP + H2O + Sulfate -> Adenosine 5'-phosphosulfate + GDP + Phosphate + Diphosphate | cytosol | 2.7.7.4 | WP_005844206.1 | -
Adenylyl-sulfate kinase | Adenosine 5'-phosphosulfate + ATP -> ADP + H+ + 3'-Phosphoadenylyl sulfate | cytosol | 2.7.1.25 | WP_005847074.1 | -
Phosphoadenylyl-sulfate reductase (thioredoxin) | 3'-Phosphoadenylyl sulfate + Reduced thioredoxin -> 2 H+ + Adenosine 3',5'-bisphosphate + Sulfite + Oxidized thioredoxin | cytosol | 1.8.4.8 | WP_005843846.1 | -
3',5'-bisphosphate nucleotidase | H2O + Adenosine 3',5'-bisphosphate -> AMP + Phosphate | cytosol | 3.1.3.7 | WP_005844534.1 | -
Serine O-acetyltransferase | Acetyl-CoA + L-Serine <-> O-Acetyl-L-serine + CoA | cytosol | 2.3.1.30 | WP_005844877.1 or WP_005846476.1 or WP_005847206.1 | -
Cysteine synthase | O-Acetyl-L-serine + Hydrogen sulfide -> Acetate + L-Cysteine + H+ | cytosol | 2.5.1.65 | WP_005844659.1 or WP_015310353.1 | -

Genes: WP_005847074.1, WP_005843966.1, WP_005847677.1, WP_005844534.1, WP_005844659.1, WP_015310353.1, WP_005844396.1, WP_005843846.1, WP_005844206.1, WP_005844877.1, WP_005846476.1, WP_005847206.1